A KEGG organism pathway
Organism: Mycobacterium tuberculosis EAI5 (Prokaryotes > Bacteria > Actinomycetota > Mycobacterium)
Projected from a reference pathway through KEGG orthologs, so not all of it need apply to this organism.

Reactions:
- 5-Aminopentanoate <=> 5-Oxopentanoate. 5-Aminopentanoate + 2-Oxoglutarate <=> 5-Oxopentanoate + L-Glutamate (R02274, EC 2.6.1.48). Catalysed by 4-aminobutyrate aminotransferase / (S)-3-amino-2-methylpropionate transaminase / 5-aminovalerate transaminase: M943_13380.
- 5-Oxopentanoate <=> Glutarate. 5-Oxopentanoate + NAD+ + H2O <=> Glutarate + NADH + H+ (R02401, EC 1.2.1.20). Catalysed by succinate-semialdehyde dehydrogenase / glutarate-semialdehyde dehydrogenase: M943_01245, gabD2 (M943_09030).
- Glutaryl-CoA => Crotonoyl-CoA. Glutaryl-CoA + Electron-transferring flavoprotein <=> Crotonoyl-CoA + Reduced electron-transferring flavoprotein + CO2 (R02488, EC 1.3.8.6). Catalysed by glutaryl-CoA dehydrogenase: M943_02075.
- Crotonoyl-CoA => (S)-3-Hydroxybutanoyl-CoA. (S)-3-Hydroxybutanoyl-CoA <=> Crotonoyl-CoA + H2O (R03026, EC 4.2.1.17). Catalysed by enoyl-CoA hydratase: M943_05640, M943_12840, M943_07715, M943_15685; 3-hydroxyacyl-CoA dehydrogenase / enoyl-CoA hydratase / 3-hydroxybutyryl-CoA epimerase: M943_04505.
- (S)-3-Hydroxybutanoyl-CoA <=> Acetoacetyl-CoA. (S)-3-Hydroxybutanoyl-CoA + NAD+ <=> Acetoacetyl-CoA + NADH + H+ (R01975, EC 1.1.1.35). Catalysed by 3-hydroxyacyl-CoA dehydrogenase / enoyl-CoA hydratase / 3-hydroxybutyryl-CoA epimerase: M943_04505.
- Acetoacetyl-CoA => Acetyl-CoA. 2 Acetyl-CoA <=> CoA + Acetoacetyl-CoA (R00238, EC 2.3.1.16, 2.3.1.9). Catalysed by acetyl-CoA C-acetyltransferase: M943_05660, M943_09700, M943_18115, M943_04785, M943_18230, M943_18280, M943_01295, M943_06940, M943_04500.
- L-2-Aminoadipate 6-semialdehyde <=> L-2-Aminoadipate (R13037). Catalysed by L-aminoadipate-semialdehyde dehydrogenase: M943_17015.
- Enzyme N6-(dihydrolipoyl)lysine => Enzyme N6-(lipoyl)lysine. Enzyme N6-(dihydrolipoyl)lysine + NAD+ <=> Enzyme N6-(lipoyl)lysine + NADH + H+ (R07618, EC 1.8.1.4). Catalysed by dihydrolipoyl dehydrogenase: M943_02395.
- (S)-5-Amino-3-oxohexanoic acid => Acetoacetate + L-3-Aminobutyryl-CoA. (S)-5-Amino-3-oxohexanoic acid + Acetyl-CoA <=> L-3-Aminobutyryl-CoA + Acetoacetate (R10564, EC 2.3.1.247). Catalysed by 3-keto-5-aminohexanoate cleavage enzyme: M943_08955.
- 4-Trimethylammoniobutanal => 4-Trimethylammoniobutanoate. 4-Trimethylammoniobutanal + NAD+ + H2O <=> 4-Trimethylammoniobutanoate + NADH + H+ (R03283, EC 1.2.1.3). Catalysed by aldehyde dehydrogenase (NAD+): M943_04020, M943_01185, M943_00805.

The pathway described above: Lysine degradation - Mycobacterium tuberculosis EAI5
KEGG pathway mtx00310
Class: Metabolism > Amino acid metabolism
